A KEGG organism pathway
Organism: Methanococcus maripaludis KA1 (Prokaryotes > Archaea > Methanobacteriota > Methanococcus)
Projected from a reference pathway through KEGG orthologs, so not all of it need apply to this organism.

## Genes
- MMKA1_05830: putative endonuclease III [K10773; EC 3.2.2.-, 4.2.99.18]
- nth (MMKA1_12240): putative endonuclease III [K10773; EC 3.2.2.-, 4.2.99.18]
- pcn (MMKA1_19450): DNA polymerase sliding clamp [K04802]
- fen (MMKA1_15360): flap endonuclease [K04799; EC 3.1.-.-]
- lig (MMKA1_11260): DNA ligase [K10747; EC 6.5.1.1, 6.5.1.6, 6.5.1.7]
- exoA (MMKA1_11710): exonuclease III [K01142; EC 3.1.11.2]
- MMKA1_19100: hypothetical protein [K01151; EC 3.1.21.2]
- recJ (MMKA1_05940): single-stranded-DNA-specific exonuclease [K07462; EC 3.1.-.-]
- recJ (MMKA1_19140): single-stranded-DNA-specific exonuclease [K07462; EC 3.1.-.-]

Name of this pathway: Base excision repair - Methanococcus maripaludis KA1
KEGG pathway mmak03410
Class: Genetic Information Processing > Replication and repair

Base excision repair (BER) is the predominant DNA damage repair pathway for the processing of small base lesions, derived from oxidation and alkylation damages. BER is normally defined as DNA repair initiated by lesion-specific DNA glycosylases and completed by either of the two sub-pathways: short-patch BER where only one nucleotide is replaced and long-patch BER where 2-13 nucleotides are replaced. Each sub-pathway of BER relies on the formation of protein complexes that assemble at the site of the DNA lesion and facilitate repair in a coordinated fashion. This process of complex formation appears to provide an increase in specificity and efficiency to the BER pathway, thereby facilitating the maintenance of genome integrity by preventing the accumulation of highly toxic repair intermediates.
